Acarbose and validamycin biosynthesis - Mesorhizobium sp. WSM4906
KEGG pathway mewm00525
Organism: Mesorhizobium sp. WSM4906 (Prokaryotes > Bacteria > Alphaproteobacteria > Mesorhizobium)
Genes are placed on KEGG's reference pathway by orthology. The organism may not use every step.
Only part of this genome's gene assignments is listed here.
Class: Metabolism > Biosynthesis of other secondary metabolites

## Reactions
  dTDP-glucose => dTDP-4-oxo-6-deoxy-D-glucose. dTDP-glucose <=> dTDP-4-oxo-6-deoxy-D-glucose + H2O (R06513, EC 4.2.1.46). Catalysed by dTDP-glucose 4,6-dehydratase: rfbB (QAZ22_28020).
